GCA_002925905.1 (dienerlab/2026_strain_course): 3,8-divinyl-chlorophyllide a biosynthesis II (anaerobic)
Organism: an organism or community that the file does not name
3 reactions and 2 genes.

- 4 H+ + UroporphyrinogenIII -> 4 CO2 + CoproporphyrinogenIII in the cytosol. Uroporphyrinogen-III carboxy-lyase (EC 4.1.1.37), encoded by PRDB01000001_1_484.
- 2 S-Adenosyl-L-methionine + CoproporphyrinogenIII -> 2 CO2 + 2 L-Methionine + ProtoporphyrinogenIX + 2 5'-Deoxyadenosine in the cytosol. coproporphyrinogen-III:S-adenosyl-L-methionine oxidoreductase(decarboxylating) (EC 1.3.98.3), encoded by PRDB01000001_1_274.
- 4 H+ + UroporphyrinogenI -> 4 CO2 + CoproporphyrinogenI in the cytosol. Uroporphyrinogen I carboxy-lyase (EC 4.1.1.37), encoded by PRDB01000001_1_484.

Genes: PRDB01000001_1_484, PRDB01000001_1_274